SRR9222180.asm1 (Gibbons-Lab/2021_microbiome_course_data), a genome-scale metabolic model of an organism or community that the file does not name: subsystems with one or two reactions
The model file names no subsystems; reactions are grouped by the subsystem or pathway that their identifiers have in BiGG, VMH, KEGG or MetaCyc, so a group may be only a fragment of its pathway.

Alternate Carbon
- H+ + L-Lactaldehyde + NADPH ⇌ 1,3-Propanediol + NADP+ in the cytosol. 1,3-propanediol dehydrogenase, encoded by k141_929_39.

Pantothenate and CoA biosynthesis
- 2-Dehydropantoate ⇌ 3-Methyl-2-oxobutanoate + Formaldehyde in the cytosol. 2-dehydropantoate formaldehyde-lyase (3-methyl-2-oxobutanoate-forming) (EC 2.1.2.11, 4.1.2.12), encoded by k141_642_30.
- Beta-Alanine + ATP + (R)-Pantoate → AMP + H+ + (R)-Pantothenate + Diphosphate in the cytosol. Pantoate---beta-alanine ligase (EC 6.3.2.1), encoded by k141_642_29.

Ubiquinone and other terpenoid-quinone biosynthesis
- 2-Oxoglutarate + H+ + Isochorismate ⇌ 2-Succinyl-6-hydroxy-2,4-cyclohexadiene-1-carboxylate + CO2 + Pyruvate in the cytosol. 2 succinyl 6 hydroxy 2 4 cyclohexadiene 1 carboxylate synthase (EC 2.2.1.9, 2.5.1.64, 4.1.1.71, 4.1.3.-, 4.2.99.20), no gene assigned.
- All-trans-Heptaprenyl diphosphate + Isopentenyl diphosphate → All-trans-Octaprenyl diphosphate + Diphosphate in the cytosol. R05611, no gene assigned.

Alanine, aspartate and glutamate metabolism
- 2-Oxoglutarate + Beta-Alanine ⇌ L-Glutamate + Malonate semialdehyde in the cytosol. 3-Aminopropanoate 2-oxoglutarate aminotransferase, encoded by k141_523_16.

Benzoate degradation
- CoA + 3-Oxoadipyl-CoA → Acetyl-CoA + Succinyl-CoA in the cytosol. 3-oxoadipyl-CoA thiolase (EC 2.3.1.16, 2.3.1.174), no gene assigned.
- 4-Carboxymuconolactone + H+ → 5-Oxo-4,5-dihydrofuran-2-acetate + CO2 in the cytosol. 4 carboxymuconolactone decarboxylase (EC 4.1.1.44), encoded by k141_400_5.

Aminosugars metabolism
- N-Acetyl-D-glucosamine 6-phosphate ⇌ N-Acetyl-D-glucosamine 1-phosphate in the cytosol. Phosphoacetylglucosamine mutase (EC 5.4.2.3), encoded by k141_194_6.

Vitamins & Cofactor Biosynthesis
- Adenosyl cobinamide + H2O ⇌ Adenosyl-cobyric acid + 1-Aminopropan-2-ol in the cytosol. MNXR85327 (EC 3.5.1.90), encoded by k141_400_31.

IMP Biosynthesis
- 5-amino-1-(5-phospho-D-ribosyl)imidazole + CO2 ⇌ 5-amino-1-(5-phospho-D-ribosyl)imidazole-4-carboxylate + H+ in the cytosol. Phosphoribosylaminoimidazole carboxylase (EC 4.1.1.21), encoded by k141_479_30 or k141_479_31 or (k141_479_30 and k141_479_31).

Glycerolipid metabolism
- D-Glyceraldehyde + H+ + NADPH ⇌ Glycerol + NADP+ in the cytosol. Alcohol dehydrogenase  glycerol  NADP (EC 1.1.1.2, 1.1.1.21, 1.1.1.372, 1.1.1.72), encoded by k141_431_3 or k141_800_49 or k141_800_50 or k141_929_39.

Ubiquinone Biosynthesis
- 2-Demethylmenaquinone 8 + S-Adenosyl-L-methionine + H+ → S-Adenosyl-L-homocysteine + Menaquinol 8 in the cytosol. S-adenosylmethione:2-demthylmenaquinone methyltransferase (menaquinone 8), encoded by k141_293_44.

Cofactor and Prosthetic Group Biosynthesis, Pantothenate and CoA Biosynthesis
- ATP + H+ + Pantetheine 4'-phosphate → Dephospho-CoA + Diphosphate in the cytosol. ATP:pantetheine-4'-phosphate adenylyltransferase (EC 2.7.7.3), encoded by k141_1_41.

Pentose and glucuronate interconversions
- L-Arabinose + H+ + NADPH → L Arabinitol + NADP+ in the cytosol. Arabinose reductase (EC 1.1.1.2, 1.1.1.21), encoded by k141_800_50.

Aromatic Compound degradation
- ATP + Benzoate + CoA + 4 H+ → AMP + Benzoyl-CoA + Diphosphate in the cytosol. Benzoate CoA ligase (EC 6.2.1.25), encoded by k141_403_94.
- CoA + 4 H+ + O-Succinylbenzoyl-CoA ⇌ Benzoyl-CoA + Succinyl-CoA in the cytosol. Benzoylsuccinyl-CoA thiolase, no gene assigned.

Alternate Carbon and Nitrogen source, Nucleotide Metabolism
- 3-Ureidoisobutyrate + H2O + 2 H+ → L-3-Amino-isobutanoate + CO2 + Ammonium in the cytosol. Beta ureidopropionase, encoded by k141_144_2.

Heavy Metal Tolerance
- Copper [cytosol] + H+ [periplasm] + Potassium [periplasm] → Copper [periplasm] + H+ [cytosol] + Potassium [cytosol]. Copper  Cu2  transport out via proton antiport  periplasm, encoded by k141_384_29.

Membrane bioenergetics
- 2 H+ [cytosol] + Menaquinol 7 [cytosol] + 0.5 O2 [cytosol] → H2O [cytosol] + 2 H+ [extracellular space] + Menaquinone 7 [cytosol]. Menaquinol oxidase  71 protons, encoded by k141_797_17 or (k141_797_17 and k141_797_18).
- 2 H+ [cytosol] + Menaquinol 7 [cytosol] + Nitrate [cytosol] → H2O [cytosol] + 2 H+ [extracellular space] + Menaquinone 7 [cytosol] + Nitrite [cytosol]. Nitrate reductase, encoded by k141_864_144 or (k141_988_13 and k141_988_15) or (k141_797_10 and k141_988_13 and k141_988_15).

Alternate Carbon and Nitrogen source, D Amino acids Metabolism
- FAD + H2O + D-Methionine → 2-keto-4-methylthiobutyrate + FADH2 + Ammonium in the cytosol. D Amino acid dehydrogenase  D met, no gene assigned.

UTP/CTP de novo Synthesis
- (S)-Dihydroorotate + Menaquinone 6 → Menaquinol 6 + Orotate in the cytosol. DHORD3 (EC 1.3.3.1), encoded by k141_423_19.

Methionine Salvage
- 2,3-diketo-5-methylthio-1-phosphopentane + H2O → 1,2-Dihydroxy-5-(methylthio)pent-1-en-3-one + Phosphate in the cytosol. Enolase-phosphatase E1 (EC 3.1.3.77), no gene assigned.

Methane metabolism
- Formate + NAD+ → CO2 + NADH in the cytosol. Formate dehydrogenase (EC 1.2.1.2), encoded by k141_136_2 or k141_238_62 or k141_253_7 or k141_611_5 or (k141_136_3 and k141_253_7).

Cholesterol metabolism
- Farnesyl diphosphate + Isopentenyl diphosphate → Geranylgeranyl diphosphate + Diphosphate in the cytosol. Farnesyltranstransferase (EC 2.5.1.29), encoded by k141_27_3 or k141_556_21 or k141_929_56.
- Acetoacetyl-CoA + Acetyl-CoA + H2O → CoA + H+ + Hydroxymethylglutaryl CoA in the cytosol. Hydroxymethylglutaryl CoA synthase (EC 2.3.3.10), no gene assigned.

PEP-dependent transporter
- L-fuculose [extracellular space] + Phosphoenolpyruvate [cytosol] → L-Fuculose 1-phosphate [cytosol] + Pyruvate [cytosol]. FUCpts, no gene assigned.
- Phosphoenolpyruvate [cytosol] + D-Sorbitol [extracellular space] → Pyruvate [cytosol] + D-Sorbitol 6-phosphate [cytosol]. D-sorbitol transport via PEP:Pyr PTS, encoded by k141_1_62.

Lysine degradation
- Glutaryl-CoA mitochondria ⇌ Crotonoyl-CoA + CO2 + H+ in the cytosol. GCDH, no gene assigned.
- 2 Oxoadipate + Lipoamide + H+ → S-Glutaryldihydrolipoamide + CO2 in the cytosol. OGDE1, encoded by k141_864_43.

Membrane Metabolism
- 5 L Glutamyl L alanine → 5-Oxoproline + L-Alanine in the cytosol. GGLUCT2, no gene assigned.

Alternate Carbon, Ascorbate and Aldarate Metabolism
- D-Glucuronate + H2O + NAD+ ⇌ D-Glucarate + 2 H+ + NADH in the cytosol. Glucoronate dehydrogenase, no gene assigned.

Putative Transporters
- 4-Aminobutanoate [cytosol] + L-Glutamate [extracellular space] ⇌ 4-Aminobutanoate [extracellular space] + L-Glutamate [cytosol]. 4-aminobutyrate/glutamate antiport, no gene assigned.

Hydrogen production
- H+ + NADPH ⇌ Hydrogen + NADP+ in the cytosol. Bidirectional [NiFe] Hydrogenase (EC 1.12.1.3, 1.12.1.5), encoded by k141_400_101 and k141_817_12 and k141_817_13.

Phenylacetyl-CoA pathway
- (3S)-3-Hydroxyadipyl-CoA → Hydrogen + 3-Oxoadipyl-CoA in the cytosol. 3-hydroxyadipyl-CoA dehydrogenase, encoded by k141_797_26.

Teichoic acid biosynthesis
- All trans Hexaprenyl diphosphate + Isopentenyl diphosphate → All-trans-Heptaprenyl diphosphate + Diphosphate in the cytosol. Trans-hexaprenyltranstransferase (EC 2.5.1.-), encoded by k141_556_21.

Sulfite metabolism
- Mercaptopyruvate + Sulfite → Pyruvate + Thiosulfate in the cytosol. 3-Mercaptopyruvate:Cyanide Sulfurtransferase, no gene assigned.

Respiratory chain
- Hydrogen [extracellular space] + 2 H+ [cytosol] + Menaquinone 6 [cytosol] → 2 H+ [extracellular space] + Menaquinol 6 [cytosol]. HYDA1, encoded by k141_400_101 and k141_400_102 and k141_400_98.
- H+ + Menaquinone 6 + NADPH → Menaquinol 6 + NADP+ in the cytosol. NADPHQR, encoded by k141_864_118.

Stickland Reaction
- (S)-3-Methyl-2-oxopentanoate + L-Glutamate ⇌ 2-Oxoglutarate + L-Isoleucine in the cytosol. Branched-chain-amino-acid transaminase, encoded by k141_85_18.
- 3-Methyl-2-oxobutanoate + CoA + Oxidized ferredoxin → CO2 + Reduced ferredoxin + H+ + Isobutyryl-CoA in the cytosol. VOR2bE, encoded by k141_384_52.

Lipids
- Acetyl-CoA + 17 H+ + 6 Malonyl CoA + 12 NADPH → 6 CO2 + 7 CoA + 5 H2O + 12 NADP+ + Tetradecanoate (n-C14:0) in the cytosol. B-ketoacyl synthetase (n-C14:0) (EC 2.3.1.41), encoded by (k141_479_10 and k141_864_82 and k141_864_84 and k141_864_85 and k141_864_86) or (k141_864_82 and k141_864_84 and k141_864_85 and k141_864_86 and k141_929_49).

Fatty acid elongation
- Acetyl-CoA + 20 H+ + 7 Malonyl CoA + 14 NADPH → 7 CO2 + 8 CoA + 6 H2O + Hexadecanoate (n-C16:0) + 14 NADP+ in the cytosol. B-ketoacyl synthetase (palmitate, n-C16:0) (EC 2.3.1.41, 2.3.1.85), encoded by (k141_864_82 and k141_864_86) or (k141_479_10 and k141_864_82 and k141_864_84 and k141_864_85) or (k141_864_82 and k141_864_84 and k141_864_85 and k141_864_86 and k141_929_49).

Cofactor and Prosthetic Group Biosynthesis, Terpenoid backbone biosynthesis
- 2-C-methyl-D-erythritol 4-phosphate + CTP + H+ → 4-(cytidine 5'-diphospho)-2-C-methyl-D-erythritol + Diphosphate in the cytosol. 2-C-methyl-D-erythritol 4-phosphate cytidylyltransferase, encoded by k141_864_4.

Propanoate metabolism
- CoA + (S)-Methylmalonate semialdehyde + NAD+ → CO2 + NADH + Propanoyl-CoA in the cytosol. (S)-Methylmalonate semialdehyde:NAD+ oxidoreductase (CoA-propanoylating) (EC 1.2.1.27), no gene assigned.
- ATP + Bicarbonate + Propanoyl-CoA → ADP + H+ + (S)-Methylmalonyl-CoA + Phosphate in the cytosol. Propionyl-CoA carboxylase (EC 6.4.1.3), no gene assigned.

Channel-type facilitator
- Nitrite [cytosol] ⇌ Nitrite [extracellular space]. Nitrite transport, extracellular, encoded by k141_817_15 or k141_988_12.
- Zinc [extracellular space] → Zinc [cytosol]. Cation Diffusion Facilitator (Cdf) Tcdb:2.A.4.2.3, encoded by k141_384_24.

Nitrite metabolism
- Reduced ferredoxin + 2 H+ + Nitrate → Oxidized ferredoxin + H2O + Nitrite in the cytosol. NAR_syn_2, encoded by k141_962_7.
- Nitrate + Reduced thioredoxin → H2O + Nitrite + Oxidized thioredoxin in the cytosol. NTRARz, encoded by k141_1_83.

Other
- H+ + Ammonia ⇌ Ammonium in the cytosol. Ammomnium proton dissociation, spontaneous (no gene).

Biomass and maintenance functions
- ATP + H2O → ADP + H+ + Phosphate in the cytosol. Nucleoside-triphosphatase (ATP) (EC 3.6.1.15, 3.6.1.3, 3.6.1.5, 3.6.1.8, 3.6.3.1, 3.6.3.10, 3.6.3.11, 3.6.3.12, 3.6.3.14, 3.6.3.15, 3.6.3.16, 3.6.3.17, 3.6.3.18, 3.6.3.19, 3.6.3.2, 3.6.3.20, 3.6.3.21, 3.6.3.22, 3.6.3.23, 3.6.3.24, 3.6.3.25, 3.6.3.26, 3.6.3.27, 3.6.3.28, 3.6.3.29, 3.6.3.3, 3.6.3.30, 3.6.3.31, 3.6.3.32, 3.6.3.33, 3.6.3.34, 3.6.3.35, 3.6.3.36, 3.6.3.37, 3.6.3.38, 3.6.3.39, 3.6.3.4, 3.6.3.40, 3.6.3.41, 3.6.3.42, 3.6.3.43, 3.6.3.44, 3.6.3.46, 3.6.3.47, 3.6.3.48, 3.6.3.49, 3.6.3.5, 3.6.3.50, 3.6.3.51, 3.6.3.52, 3.6.3.53, 3.6.3.54, 3.6.3.6, 3.6.3.7, 3.6.3.8, 3.6.3.9, 3.6.4.1, 3.6.4.10, 3.6.4.11, 3.6.4.12, 3.6.4.13, 3.6.4.2, 3.6.4.3, 3.6.4.4, 3.6.4.5, 3.6.4.6, 3.6.4.7, 3.6.4.8, 3.6.4.9), encoded by k141_286_26 or k141_556_68 or k141_992_24.
- ATP + H2O → ADP + H+ + Phosphate in the cytosol. ATP maintenance requirement (EC 3.6.1.15, 3.6.1.3, 3.6.1.5), no gene assigned.

Tryptophan metabolism
- 2 Oxoadipate + CoA + NAD+ → CO2 + Glutaryl-CoA mitochondria + NADH in the cytosol. ODH2E, encoded by k141_864_43.
- 2-Oxoglutarate + L-Tryptophan ⇌ L-Glutamate + Indolepyruvate in the cytosol. Tryptophan transaminase (EC 2.6.1.27), encoded by k141_384_39 or k141_400_31 or k141_552_14 or k141_556_58.

Vitamin B6 metabolism
- 2-Oxoglutarate + Pyridoxamine 5'-phosphate → D-Glutamate + Pyridoxal 5'-phosphate in the cytosol. P52O, no gene assigned.
- Pyridoxamine + Pyruvate ⇌ L-Alanine + Pyridoxal in the cytosol. Pyridoxamine-pyruvic transaminase, no gene assigned.

Gluconeogenesis
- H+ + Lipoamide + Pyruvate → S-Acetyldihydrolipoamide + CO2 in the cytosol. Pyruvate dehydrogenase (lipoamide) (EC 1.2.4.1), encoded by k141_864_42 or (k141_403_67 and k141_864_42).
- S-Acetyldihydrolipoamide + CoA ⇌ Acetyl-CoA + Dihydrolipoamide in the cytosol. Pyruvate dehydrogenase (dihydrolipoamide) reversible (EC 2.3.1.12, 2.3.1.168), encoded by k141_864_42.

Phenylalanine metabolism
- H2O + O2 + Phenethylamine → Hydrogen peroxide + Ammonium + Phenylacetaldehyde in the cytosol. Phenethylamine oxidase (EC 1.4.3.21, 1.4.3.22, 1.4.3.4, 1.4.3.6), encoded by k141_818_10.

Aromatic Compounds Degradation, Phenylacetyl CoA Catabolom
- H2O + Phenethylamine + Pyrroloquinoline-quinone → Ammonium + Phenylacetaldehyde + Reduced pyrroloquinoline-quinone in the periplasm. Phenethylamine pqq  oxidoreductase  deaminating, no gene assigned.

CoA Biosynthesis
- D-4'-Phosphopantothenate + ATP + L-Cysteine → N-((R)-4-Phosphopantothenoyl)-L-cysteine + AMP + H+ + Diphosphate in the cytosol. 4'-Phosphopantothenate:L-cysteine ligase (EC 6.3.2.5), encoded by k141_23_3.

Translation
- Alpha-D-Ribose 5-phosphate + Uracil → H2O + Pseudouridine 5 phosphate in the cytosol. Pseudouridylate synthase, encoded by k141_864_35.

ROS Detoxification
- 2 H+ + 2 Superoxide anion → Hydrogen peroxide + O2 in the cytosol. Superoxide dismutase (EC 1.15.1.1), encoded by k141_536_4.

FUM transport
- Fumarate [extracellular space] + Succinate [cytosol] ⇌ Fumarate [cytosol] + Succinate [extracellular space]. Succinate:fumarate antiporter, encoded by k141_512_11.

Phosphate and sulfur
- 3 H2O + Hydrogen sulfide + 3 NADP+ ⇌ 5 H+ + 3 NADPH + Sulfite in the cytosol. Sulfite reductase  NADPH2 (EC 1.8.1.2), no gene assigned.

Thiamin Biosynthesis
- L-Cysteine + 1-deoxy-D-xylulose + L-Tyrosine → 4-Hydroxy-benzyl alcohol + 4-Methyl-5-(2-hydroxyethyl)-thiazole + CO2 + H2O + 2 H+ + Ammonium + Pyruvate in the cytosol. THZSN, encoded by k141_642_18.

Thiamine metabolism
- H2O + Thiamin → 4-Amino-5-hydroxymethyl-2-methylpyrimidine + 4-Methyl-5-(2-hydroxyethyl)-thiazole + H+ in the cytosol. Thiaminase (EC 3.5.99.2), no gene assigned.

Aminosugar metabolism
- H2O + UDP-N-acetyl-D-glucosamine ⇌ N-Acetyl-D-mannosamine + H+ + UDP in the cytosol. UDP-N-acetyl-D-glucosamine 2-epimerase (Hydrolysis) (EC 3.2.1.183, 5.1.3.14, 5.1.3.7), encoded by k141_818_24.
- UDP-N-acetyl-D-glucosamine ⇌ UDP-N-acetyl-D-galactosamine in the cytosol. UDP-N-acetylglucosamine 4-epimerase (EC 5.1.3.2, 5.1.3.7), encoded by k141_227_8 or k141_536_10 or k141_818_24.

Peptidoglycan Metabolism
- Undecaprenyl-diphospho-N-acetylmuramoyl-L-alanyl-gamma-D-glutamyl-L-lysyl-D-alanyl-D-alanine + UDP-N-acetyl-D-glucosamine → H+ + Undecaprenyl-diphospho-N-acetylmuramoyl-(N-acetylglucosamine)-L-alanyl-gamma-D-glutamyl-L-lysyl-D-alanyl-D-alanine + UDP in the cytosol. UDP-N-acetylglucosamine-N-acetylmuramyl-(pentapeptide)pyrophosphoryl-undecaprenol N-acetylglucosamine transferase (EC 2.4.1.227), encoded by k141_523_28.

UREA CYCLE
- H2O + 2 H+ + Urea → CO2 + 2 Ammonium in the cytosol. Urease (EC 3.5.1.5), encoded by k141_400_89.